Exchange and demand reactions in Saccharomyces cerevisiae S288C
Subsystem of ecYeast7 (DD-DeCaF/model), a genome-scale metabolic model of Saccharomyces cerevisiae S288C. It holds 330 reactions.

Boundary reactions, extracellular, leaves the system: (1->3)-beta-D-glucan; (R)-carnitine; (R)-lactate; (R)-mevalonate; (R)-pantothenate; (R,R)-2,3-butanediol; (S)-3-methyl-2-oxopentanoate; (S)-lactate; (S)-malate; 1-(sn-glycero-3-phospho)-1D-myo-inositol; 1-acylglycerophosphocholine; 2'-deoxyadenosine; 2'-deoxyguanosine; 2'-deoxyinosine; 2'-deoxyuridine; 2-isopropylmalate; 2-methylbutanal; 2-methylbutanol; 2-methylbutyl acetate; 2-oxoglutarate; 2-phenylethanol; 3-methylbutanal; 4-aminobenzoate; 5-aminolevulinate; 5-formyltetrahydrofolic acid; 7,8-diaminononanoate; 8-amino-7-oxononanoate; 9H-xanthine; acetaldehyde; acetate; adenine; adenosine 3',5'-bismonophosphate; adenosine; allantoate; allantoin; trehalose; alpha-D-glucosamine 6-phosphate; ammonium; bicarbonate; biotin; carbon dioxide; choline; citrate; cytidine; cytosine; D-arabinose; D-fructose; D-galactose; D-galacturonate; D-glucitol; D-mannose; D-ribose; D-xylose; decanoate; deoxycytidine; dTTP; episterol; ergosterol; ethanol; ethanolamine; ethyl acetate; fecosterol; FMN; folate; formate; fumarate; gamma-aminobutyrate; glutathione disulfide; glutathione; glycerol; L-glycine; glycolaldehyde; glyoxylate; guanine; guanosine; H+; hexadecanal; hypoxanthine; indol-3-ylacetaldehyde; inosine; iron; isoamyl acetate; isoamylol; isobutanol; isobutyl acetate; isobutyraldehyde; L-alanine; L-arabinitol; L-arabinose; L-arginine; L-asparagine; L-aspartate; L-cysteine; L-glucitol; L-glutamate; L-glutamine; L-histidine; L-homoserine; L-isoleucine; L-leucine; L-lysine; L-methionine; L-phenylalanine; L-proline; L-serine; L-sorbose; L-threonine; L-tryptophan; L-tyrosine; L-valine; lanosterol; laurate; maltose; myo-inositol; N,N'-diformyldityrosine; nicotinate; NMN; octanoate; ornithine; oxaloacetate; palmitate; palmitoleate; pectin; phenethyl acetate; phenylacetaldehyde; phosphate; potassium; putrescine; pyridoxine; pyruvate; riboflavin; S-adenosyl-L-methionine; S-methyl-L-methionine; sn-glycero-3-phosphocholine; sodium; spermidine; spermine; stearate; succinate; sucrose; sulphate; sulphite; taurine; TDP; thiamine; TMP; thymidine; tryptophol; uracil; urea.

Boundary reactions, extracellular, leaves the system: uridine; H2O; xanthosine; xylitol; zymosterol; 14-demethyllanosterol; ergosta-5,7,22,24(28)-tetraen-3beta-ol; butyrate; hexanoate; oleate; myristate; raffinose; melibiose.

Boundary reactions, extracellular, closed by default: oxygen; (1->3)-beta-D-glucan; (R)-carnitine; (R)-lactate; (R)-mevalonate; (R)-pantothenate; (R,R)-2,3-butanediol; (S)-3-methyl-2-oxopentanoate; (S)-lactate; (S)-malate; 1-(sn-glycero-3-phospho)-1D-myo-inositol; 1-acylglycerophosphocholine; 2'-deoxyadenosine; 2'-deoxyguanosine; 2'-deoxyinosine; 2'-deoxyuridine; 2-isopropylmalate; 2-methylbutanal; 2-methylbutanol; 2-methylbutyl acetate; 2-oxoglutarate; 2-phenylethanol; 3-methylbutanal; 4-aminobenzoate; 5-aminolevulinate; 5-formyltetrahydrofolic acid; 7,8-diaminononanoate; 8-amino-7-oxononanoate; 9H-xanthine; acetaldehyde; acetate; adenine; adenosine 3',5'-bismonophosphate; adenosine; allantoate; allantoin; trehalose; alpha-D-glucosamine 6-phosphate; bicarbonate; biotin; carbon dioxide; choline; citrate; cytidine; cytosine; D-arabinose; D-fructose; D-galactose; D-galacturonate; D-glucitol; D-mannose; D-ribose; D-xylose; decanoate; deoxycytidine; dTTP; episterol; ergosterol; ethanol; ethanolamine; ethyl acetate; fecosterol; FMN; folate; formate; fumarate; gamma-aminobutyrate; glutathione disulfide; glutathione; glycerol; L-glycine; glycolaldehyde; glyoxylate; guanine; guanosine; hexadecanal; hypoxanthine; indol-3-ylacetaldehyde; inosine; isoamyl acetate; isoamylol; isobutanol; isobutyl acetate; isobutyraldehyde; L-alanine; L-arabinitol; L-arabinose; L-arginine; L-asparagine; L-aspartate; L-cysteine; L-glucitol; L-glutamate; L-glutamine; L-histidine; L-isoleucine; L-leucine; L-lysine; L-methionine; L-phenylalanine; L-proline; L-serine; L-sorbose; L-threonine; L-tryptophan; L-tyrosine; L-valine; lanosterol; laurate; maltose; myo-inositol; N,N'-diformyldityrosine; nicotinate; NMN; octanoate; ornithine; oxaloacetate; palmitate; palmitoleate; pectin; phenethyl acetate; phenylacetaldehyde; putrescine; pyridoxine; pyruvate; riboflavin; S-adenosyl-L-methionine; S-methyl-L-methionine; sn-glycero-3-phosphocholine; spermidine; spermine; stearate; succinate; sucrose; sulphite; taurine; TDP; thiamine; TMP; thymidine; tryptophol; uracil; urea; uridine; xanthosine; xylitol; zymosterol; 14-demethyllanosterol; ergosta-5,7,22,24(28)-tetraen-3beta-ol; butyrate.

Boundary reactions, extracellular, closed by default: hexanoate; oleate; myristate; raffinose; melibiose.

Boundary reactions, cytoplasm, leaves the system: biomass.

Boundary reactions, extracellular, enters the system: ammonium; D-glucose; H+; iron; oxygen; phosphate; potassium; sodium; sulphate; H2O.

Boundary reactions, cytoplasm, enters the system: prot_pool.